Path2Models BMID000000140656: Biosynthesis of siderophore group nonribosomal peptides
Organism: Clostridium difficile (strain 630)
3 reactions and 2 genes.
The model assigns no subsystems; reactions are grouped by the KEGG pathway of their KEGG reaction, so a group may be only a fragment of its pathway. Arrows are two-way because the pipeline did not curate directions.

1. 2,3-dihydro-2,3-dihydroxybenzoate:NAD+ oxidoreductase (MNXR1542_i), EC 1.3.1.28
   H(+) + NADH(2-) + 2,3-dihydroxybenzoate ⇌ 2,3-dihydroxy-2,3-dihydrobenzoate + NAD(+)  (intracellular)
   Genes: MetaCyc_GJFE_1347_MONOMER

2. Isochorismate pyruvate-hydrolase (MNXR3071_i), EC 3.3.2.1
   H2O + isochorismate(2-) ⇌ 2,3-dihydroxy-2,3-dihydrobenzoate + pyruvate  (intracellular)
   Genes: MetaCyc_GJFE_3899_MONOMER

3. chorismate hydroxymutase (MNXR3070_i), EC 5.4.4.2, 5.4.99.6
   chorismate(2-) ⇌ isochorismate(2-)  (intracellular)

Genes: MetaCyc_GJFE_1347_MONOMER, MetaCyc_GJFE_3899_MONOMER